fatty acid beta-oxidation I in an organism or community that the file does not name
Subsystem of GCA_030284685.1 (dienerlab/2026_strain_course), a genome-scale metabolic model of an organism or community that the file does not name. It holds 19 reactions.

1. Succinyl-CoA:acetyl-CoA C-acyltransferase, EC 2.3.1.16, 2.3.1.9
   CoA + 3-Oxoadipyl-CoA -> Acetyl-CoA + Succinyl-CoA  (cytosol)

2. acetyl-CoA:propanoyl-CoA 2-C-acetyltransferase, EC 2.3.1.16, 2.3.1.9
   Acetyl-CoA + Propionyl-CoA <-> CoA + 2-Methylacetoacetyl-CoA  (cytosol)

3. butanoyl-CoA:acetyl-CoA C-butanoyltransferase, EC 2.3.1.16, 2.3.1.9
   Acetyl-CoA + Butyryl-CoA <-> CoA + 3-Oxohexanoyl-CoA  (cytosol)

4. Octanoyl-CoA:acetyl-CoA C-acyltransferase, EC 2.3.1.16, 2.3.1.9
   Acetyl-CoA + Octanoyl-CoA <-> CoA + 3-Oxodecanoyl-CoA  (cytosol)

5. myristoyl-CoA:acetylCoA C-myristoyltransferase, EC 2.3.1.16, 2.3.1.9
   Acetyl-CoA + Myristoyl-CoA <-> CoA + 3-Oxopalmitoyl-CoA  (cytosol)

6. Decanoyl-CoA:acetyl-CoA C-acyltransferase, EC 2.3.1.16, 2.3.1.9
   Acetyl-CoA + Decanoyl-CoA <-> CoA + 3-Oxododecanoyl-CoA  (cytosol)

7. Hexanoyl-CoA:acetyl-CoA C-acyltransferase, EC 2.3.1.16, 2.3.1.9
   Acetyl-CoA + Hexanoyl-CoA <-> CoA + 3-Oxooctanoyl-CoA  (cytosol)

8. rxn03796, EC 2.3.1.16, 2.3.1.9
   CoA + Benzoyl acetyl-CoA <-> H+ + Acetyl-CoA + Benzoyl-CoA  (cytosol)

9. Acyl-CoA:acetyl-CoA C-acyltransferase, EC 2.3.1.16, 2.3.1.9
   Acetyl-CoA + Acyl-CoA <-> CoA + 3-Oxoacyl-CoA  (cytosol)

10. Lauroyl-CoA:acetyl-CoA C-acyltransferase, EC 2.3.1.16, 2.3.1.9
   Acetyl-CoA + Lauroyl-CoA <-> CoA + 3-Oxotetradecanoyl-CoA  (cytosol)

11. rxn07681, EC 2.3.1.16, 2.3.1.9
   Acetyl-CoA + OPC6-CoA <-> CoA + 3-Oxo-OPC8-CoA  (cytosol)

12. rxn07685, EC 2.3.1.16, 2.3.1.9
   Acetyl-CoA + OPC4-CoA <-> CoA + 3-Oxo-OPC6-CoA  (cytosol)

13. rxn07689, EC 2.3.1.16, 2.3.1.9
   Acetyl-CoA + (+)-7-Isojasmonic acid CoA <-> CoA + 3-Oxo-OPC4-CoA  (cytosol)

14. rxn07727, EC 2.3.1.16, 2.3.1.9
   Acetyl-CoA + (4Z,7Z,10Z,13Z,16Z,19Z)-Docosahexaenoyl-CoA <-> CoA + (6Z,9Z,12Z,15Z,18Z,21Z)-3-Oxotetracosahexa-6,9,12,15,18,21-enoyl-CoA  (cytosol)

15. rxn07743, EC 2.3.1.16, 2.3.1.9
   Acetyl-CoA + (4Z,7Z,10Z,13Z,16Z)-Docosapentaenoyl-CoA <-> CoA + (6Z,9Z,12Z,15Z,18Z)-3-Oxotetracosapenta-6,9,12,15,18-enoyl-CoA  (cytosol)

16. 7-methyl-3-oxo-6-octenoyl-CoA:acetyl-CoA C-acyltransferase, EC 2.3.1.16, 2.3.1.9
   CoA + 7-Methyl-3-oxo-6-octenoyl-CoA <-> Acetyl-CoA + 5-Methylhex-4-enoyl-CoA  (cytosol)

17. 3-methylcrotonyl-CoA:acetyl-CoA C-acyltransferase, EC 2.3.1.16, 2.3.1.9
   CoA + 5-Methyl-3-oxo-4-hexenoyl-CoA <-> H+ + Acetyl-CoA + Dimethylacryloyl-CoA  (cytosol)

18. acetyl-CoA C-acyltransferase, putative / 3-ketoacyl-CoA thiolase, putative, EC 2.3.1.16, 2.3.1.9
   CoA + 3alpha,7alpha-Dihydroxy-5beta-24-oxocholestanoyl-CoA -> Propionyl-CoA + Chenodeoxyglycocholoyl-CoA  (cytosol)

19. 3-ketoacyl-CoA thiolase, EC 2.3.1.16, 2.3.1.9
   CoA + 3-Oxostearoyl-CoA -> H+ + Acetyl-CoA + Palmitoyl-CoA  (cytosol)